A KEGG organism pathway
Organism: Escherichia coli APEC O1 (APEC) (Prokaryotes > Bacteria > Enterobacteria > Escherichia)
The steps and any description are KEGG's general ones. This genome's genes are matched to them by orthology.

[Reactions]
  UDP-N-acetyl-alpha-D-glucosamine => UDP-N-acetyl-3-(1-carboxyvinyl)-D-glucosamine. Phosphoenolpyruvate + UDP-N-acetyl-alpha-D-glucosamine <=> UDP-N-acetyl-3-(1-carboxyvinyl)-D-glucosamine + Orthophosphate (R00660, EC 2.5.1.7). Catalysed by UDP-N-acetylglucosamine 1-carboxyvinyltransferase: murA (APECO1_3245).
  UDP-N-acetyl-3-(1-carboxyvinyl)-D-glucosamine => UDP-N-acetylmuramate. UDP-N-acetylmuramate + NAD+ <=> UDP-N-acetyl-3-(1-carboxyvinyl)-D-glucosamine + NADH + H+ (R03191, EC 1.3.1.98). Catalysed by UDP-N-acetylmuramate dehydrogenase: murB (APECO1_2495).
  UDP-N-acetylmuramate => UDP-N-acetylmuramoyl-L-alanine. ATP + UDP-N-acetylmuramate + L-Alanine <=> ADP + Orthophosphate + UDP-N-acetylmuramoyl-L-alanine (R03193, EC 6.3.2.8). Catalysed by UDP-N-acetylmuramate--alanine ligase: murC (APECO1_1895).
  UDP-N-acetylmuramoyl-L-alanine => UDP-N-acetylmuramoyl-L-alanyl-D-glutamate. ATP + UDP-N-acetylmuramoyl-L-alanine + D-Glutamate <=> ADP + Orthophosphate + UDP-N-acetylmuramoyl-L-alanyl-D-glutamate (R02783, EC 6.3.2.9). Catalysed by UDP-N-acetylmuramoylalanine--D-glutamate ligase: murD (APECO1_1898).
  UDP-N-acetylmuramoyl-L-alanyl-gamma-D-glutamyl-L-lysine + D-Alanyl-D-alanine => UDPMurNAc(oyl-L-Ala-D-gamma-Glu-L-Lys-D-Ala-D-Ala). ATP + UDP-N-acetylmuramoyl-L-alanyl-gamma-D-glutamyl-L-lysine + D-Alanyl-D-alanine <=> ADP + Orthophosphate + UDPMurNAc(oyl-L-Ala-D-gamma-Glu-L-Lys-D-Ala-D-Ala) (R04573, EC 6.3.2.10). Catalysed by UDP-N-acetylmuramoyl-tripeptide--D-alanyl-D-alanine ligase: murF (APECO1_1900).
  UDPMurNAc(oyl-L-Ala-D-gamma-Glu-L-Lys-D-Ala-D-Ala) + di-trans,poly-cis-Undecaprenyl phosphate => MurAc(oyl-L-Ala-D-gamma-Glu-L-Lys-D-Ala-D-Ala)-diphospho-undecaprenol. UDPMurNAc(oyl-L-Ala-D-gamma-Glu-L-Lys-D-Ala-D-Ala) + di-trans,poly-cis-Undecaprenyl phosphate <=> UMP + MurAc(oyl-L-Ala-D-gamma-Glu-L-Lys-D-Ala-D-Ala)-diphospho-undecaprenol (R05629, EC 2.7.8.13). Catalysed by phospho-N-acetylmuramoyl-pentapeptide-transferase: mraY (APECO1_1899).
  MurAc(oyl-L-Ala-D-gamma-Glu-L-Lys-D-Ala-D-Ala)-diphospho-undecaprenol => Undecaprenyl-diphospho-N-acetylmuramoyl-(N-acetylglucosamine)-L-alanyl-gamma-D-glutamyl-L-lysyl-D-alanyl-D-alanine. MurAc(oyl-L-Ala-D-gamma-Glu-L-Lys-D-Ala-D-Ala)-diphospho-undecaprenol + UDP-N-acetyl-alpha-D-glucosamine <=> Undecaprenyl-diphospho-N-acetylmuramoyl-(N-acetylglucosamine)-L-alanyl-gamma-D-glutamyl-L-lysyl-D-alanyl-D-alanine + UDP (R05662, EC 2.4.1.227). Catalysed by UDP-N-acetylglucosamine--N-acetylmuramyl-(pentapeptide) pyrophosphoryl-undecaprenol N-acetylglucosamine transferase: murG (APECO1_1896).
  UDP-N-acetylmuramoyl-L-alanyl-D-glutamate => UDP-N-acetylmuramoyl-L-alanyl-gamma-D-glutamyl-meso-2,6-diaminopimelate. ATP + UDP-N-acetylmuramoyl-L-alanyl-D-glutamate + meso-2,6-Diaminoheptanedioate <=> ADP + Orthophosphate + UDP-N-acetylmuramoyl-L-alanyl-gamma-D-glutamyl-meso-2,6-diaminopimelate (R02788, EC 6.3.2.13). Catalysed by UDP-N-acetylmuramoyl-L-alanyl-D-glutamate--2,6-diaminopimelate ligase: murE (APECO1_1901).
  UDP-N-acetylmuramoyl-L-alanyl-gamma-D-glutamyl-meso-2,6-diaminopimelate + D-Alanyl-D-alanine => UDP-N-acetylmuramoyl-L-alanyl-D-glutamyl-6-carboxy-L-lysyl-D-alanyl-D-alanine. ATP + UDP-N-acetylmuramoyl-L-alanyl-gamma-D-glutamyl-meso-2,6-diaminopimelate + D-Alanyl-D-alanine <=> ADP + Orthophosphate + UDP-N-acetylmuramoyl-L-alanyl-D-glutamyl-6-carboxy-L-lysyl-D-alanyl-D-alanine (R04617, EC 6.3.2.10). Catalysed by UDP-N-acetylmuramoyl-tripeptide--D-alanyl-D-alanine ligase: murF.
  UDP-N-acetylmuramoyl-L-alanyl-D-glutamyl-6-carboxy-L-lysyl-D-alanyl-D-alanine + di-trans,poly-cis-Undecaprenyl phosphate => Undecaprenyl-diphospho-N-acetylmuramoyl-L-alanyl-D-glutamyl-meso-2,6-diaminopimeloyl-D-alanyl-D-alanine. UDP-N-acetylmuramoyl-L-alanyl-D-glutamyl-6-carboxy-L-lysyl-D-alanyl-D-alanine + di-trans,poly-cis-Undecaprenyl phosphate <=> UMP + Undecaprenyl-diphospho-N-acetylmuramoyl-L-alanyl-D-glutamyl-meso-2,6-diaminopimeloyl-D-alanyl-D-alanine (R05630, EC 2.7.8.13). Catalysed by phospho-N-acetylmuramoyl-pentapeptide-transferase: mraY.
  Undecaprenyl-diphospho-N-acetylmuramoyl-L-alanyl-D-glutamyl-meso-2,6-diaminopimeloyl-D-alanyl-D-alanine => Undecaprenyl-diphospho-N-acetylmuramoyl-(N-acetylglucosamine)-L-alanyl-D-glutamyl-meso-2,6-diaminopimeloyl-D-alanyl-D-alanine. Undecaprenyl-diphospho-N-acetylmuramoyl-L-alanyl-D-glutamyl-meso-2,6-diaminopimeloyl-D-alanyl-D-alanine + UDP-N-acetyl-alpha-D-glucosamine <=> Undecaprenyl-diphospho-N-acetylmuramoyl-(N-acetylglucosamine)-L-alanyl-D-glutamyl-meso-2,6-diaminopimeloyl-D-alanyl-D-alanine + UDP (R05032, EC 2.4.1.227). Catalysed by UDP-N-acetylglucosamine--N-acetylmuramyl-(pentapeptide) pyrophosphoryl-undecaprenol N-acetylglucosamine transferase: murG.
  UDP-N-acetyl-3-(1-carboxyvinyl)-D-glucosamine => UDP-N-acetylmuramate. UDP-N-acetylmuramate + NADP+ <=> UDP-N-acetyl-3-(1-carboxyvinyl)-D-glucosamine + NADPH + H+ (R03192, EC 1.3.1.98). Catalysed by UDP-N-acetylmuramate dehydrogenase: murB.
  D-Alanine <=> D-Alanyl-D-alanine. ATP + 2 D-Alanine <=> ADP + Orthophosphate + D-Alanyl-D-alanine (R01150, EC 6.3.2.4). Catalysed by D-alanine-D-alanine ligase: ddlA (APECO1_1627), ddlB (APECO1_1894).
  trans,trans-Farnesyl diphosphate => di-trans,poly-cis-Undecaprenyl diphosphate. trans,trans-Farnesyl diphosphate + 8 Isopentenyl diphosphate <=> di-trans,poly-cis-Undecaprenyl diphosphate + 8 Diphosphate (R06447, EC 2.5.1.31). Catalysed by undecaprenyl diphosphate synthase: APECO1_1813.
  di-trans,poly-cis-Undecaprenyl diphosphate => di-trans,poly-cis-Undecaprenyl phosphate. di-trans,poly-cis-Undecaprenyl diphosphate + H2O <=> di-trans,poly-cis-Undecaprenyl phosphate + Orthophosphate (R05627, EC 3.6.1.27). Catalysed by undecaprenyl-diphosphatase: uppP (APECO1_3357); undecaprenyl-diphosphatase: ybjG (APECO1_1252).

[Other genes on the map]
  mtgA (APECO1_3227): monofunctional biosynthetic peptidoglycan transglycosylase [K03814; EC 2.4.99.28]
  mrcA (APECO1_3068): peptidoglycan synthetase; penicillin-binding protein 1A [K05366; EC 2.4.99.28, 3.4.16.4]
  mrcB (APECO1_1836): penicillin-binding protein 1b [K05365; EC 2.4.99.28, 3.4.16.4]
  pbpC (APECO1_4005): penicillin-binding protein 1C [K05367; EC 2.4.99.28]
  ftsW (APECO1_1897): cell division; membrane protein involved in shape determination [K03588; EC 2.4.99.28]
  mrdB (APECO1_1421): rod shape-determining protein RodA [K05837; EC 2.4.99.28]
  pbpA (APECO1_1420): penicillin-binding protein 2 [K05515; EC 3.4.16.4]
  ftsI (APECO1_1902): peptidoglycan synthetase FtsI precursor [K03587; EC 3.4.16.4]
  dacD (APECO1_1108): D-alanyl-D-alanine carboxypeptidase (penicillin-binding protein 6b) [K07258; EC 3.4.16.4]
  dacC (APECO1_1254): D-alanyl-D-alanine carboxypeptidase (penicillin-binding protein 6a) [K07258; EC 3.4.16.4]
  dacA (APECO1_1423): D-alanyl-D-alanine carboxypeptidase, fraction A; penicillin-binding protein 5 [K07258; EC 3.4.16.4]
  dacB (APECO1_3250): D-alanyl-D-alanine carboxypeptidase [K07259; EC 3.4.16.4, 3.4.21.-]

[Compounds on the reference map, across all species]
UDP-N-acetyl-alpha-D-glucosamine; D-Alanine; trans,trans-Farnesyl diphosphate; UDP-N-acetylmuramoyl-L-alanyl-D-glutamate; D-Alanyl-D-alanine; UDP-N-acetylmuramate; UDP-N-acetylmuramoyl-L-alanine; di-trans,poly-cis-Undecaprenyl diphosphate; UDP-N-acetyl-3-(1-carboxyvinyl)-D-glucosamine; UDPMurNAc(oyl-L-Ala-D-gamma-Glu-L-Lys-D-Ala-D-Ala); MurAc(oyl-L-Ala-D-gamma-Glu-L-Lys-D-Ala-D-Ala)-diphospho-undecaprenol; UDP-N-acetylmuramoyl-L-alanyl-gamma-D-glutamyl-meso-2,6-diaminopimelate; UDP-N-acetylmuramoyl-L-alanyl-D-glutamyl-6-carboxy-L-lysyl-D-alanyl-D-alanine; UDP-N-acetylmuramoyl-L-alanyl-gamma-D-glutamyl-L-lysine; Undecaprenyl-diphospho-N-acetylmuramoyl-(N-acetylglucosamine)-L-alanyl-gamma-D-glutamyl-L-lysyl-D-alanyl-D-alanine; Undecaprenyl-diphospho-N-acetylmuramoyl-(N-acetylglucosamine)-L-alanyl-D-isoglutaminyl-L-lysyl-D-alanyl-D-alanine; Undecaprenyl-diphospho-N-acetylmuramoyl-(N-acetylglucosamine)-L-alanyl-D-isoglutaminyl-L-lysyl-(glycyl)5-D-alanyl-D-alanine; Crosslinked peptidoglycan; Undecaprenyl-diphospho-N-acetylmuramoyl-L-alanyl-D-glutamyl-meso-2,6-diaminopimeloyl-D-alanyl-D-alanine; Undecaprenyl-diphospho-N-acetylmuramoyl-(N-acetylglucosamine)-L-alanyl-D-glutamyl-meso-2,6-diaminopimeloyl-D-alanyl-D-alanine; Undecaprenyl-diphospho-N-acetylmuramoyl-(N-acetylglucosamine)-L-alanyl-D-isoglutaminyl-L-lysyl-(glycyl)-D-alanyl-D-alanine; Undecaprenyl-diphospho-N-acetylmuramoyl-(N-acetylglucosamine)-L-alanyl-D-isoglutaminyl-L-lysyl-(glycyl)3-D-alanyl-D-alanine; Undecaprenyl-diphospho-N-acetylmuramoyl-(N-acetylglucosamine)-L-alanyl-gamma-D-glutamyl-L-lysyl-(L-alanyl-L-alanyl)-D-alanyl-D-alanine; Undecaprenyl-diphospho-N-acetylmuramoyl-(N-acetylglucosamine)-L-alanyl-gamma-D-glutamyl-L-lysyl-(L-alanyl)-D-alanyl-D-alanine; di-trans,poly-cis-Undecaprenyl phosphate; di-trans,poly-cis-Undecaprenol; UDP-N-acetyl-alpha-D-muramoyl-L-alanyl-L-glutamate

This pathway is Peptidoglycan biosynthesis - Escherichia coli APEC O1 (APEC).
KEGG pathway ecv00550
Class: Metabolism > Glycan biosynthesis and metabolism

Peptidoglycan is a macromolecule made of long aminosugar strands cross-linked by short peptides. It forms the cell wall in bacteria surrounding the cytoplasmic membrane. The glycan strands are typically comprised of repeating N-acetylglucosamine (GlcNAc) and N-acetylmuramic acid (MurNAc) disaccharides. Each MurNAc is linked to a peptide of three to five amino acid residues. Disaccharide subunits are first assembled on the cytoplasmic side of the bacterial membrane on a polyisoprenoid anchor (lipid I and II). Polymerization of disaccharide subunits by transglycosylases and cross-linking of glycan strands by transpeptidases occur on the other side of the membrane. Bacterial cell wall biosynthesis inhibitors form a major class of antibiotics.

[Related pathways]
  D-Amino acid metabolism; Amino sugar and nucleotide sugar metabolism; Terpenoid backbone biosynthesis
